Cardiolipin Biosynthesis CL(13:0/14:0/19:0/24:0) (SMP0225622)

Organism: Homo sapiens
Category: Metabolite Pathway / Metabolic

Description
Cardiolipin (CL) is an important component of the inner mitochondrial membrane where it constitutes about 20% of the total lipid composition. It is essential for the optimal function of numerous enzymes that are involved in mitochondrial energy metabolism (Wikipedia). Cardiolipin biosynthesis occurs mainly in the mitochondria, but there also exists an alternative synthesis route for CDP-diacylglycerol that takes place in the endoplasmic reticulum. This second route may supplement this pathway. All membrane-localized enzymes are coloured dark green in the image. First, dihydroxyacetone phosphate (or glycerone phosphate) from glycolysis is used by the cytosolic enzyme glycerol-3-phosphate dehydrogenase [NAD(+)] to synthesize sn-glycerol 3-phosphate. Second, the mitochondrial outer membrane enzyme glycerol-3-phosphate acyltransferase esterifies an acyl-group to the sn-1 position of sn-glycerol 3-phosphate to form 1-acyl-sn-glycerol 3-phosphate (lysophosphatidic acid or LPA). Third, the enzyme 1-acyl-sn-glycerol-3-phosphate acyltransferase converts LPA into phosphatidic acid (PA or 1,2-diacyl-sn-glycerol 3-phosphate) by esterifying an acyl-group to the sn-2 position of the glycerol backbone. PA is then transferred to the inner mitochondrial membrane to continue cardiolipin synthesis. Fourth, magnesium-dependent phosphatidate cytidylyltransferase catalyzes the conversion of PA into CDP-diacylglycerol. Fifth, CDP-diacylglycerol--glycerol-3-phosphate 3-phosphatidyltransferase synthesizes phosphatidylglycerophosphate (PGP). Sixth, phosphatidylglycerophosphatase and protein-tyrosine phosphatase dephosphorylates PGP to form phosphatidylglycerol (PG). Last, cardiolipin synthase catalyzes the synthesis of cardiolipin by transferring a phosphatidyl group from a second CDP-diacylglycerol to PG. It requires a divalent metal cation cofactor.

References
PMID 16678169, PMID 21173190, PMID 22409430, PMID 18238778, PMID 16460752, PMID 24549054, PMID 7772607, PMID 14702039, PMID 17974005